Steroid degradation in Shewanella piezotolerans (strain WP3 / JCM 13877)
Subsystem of Path2Models BMID000000140839, a genome-scale metabolic model of Shewanella piezotolerans (strain WP3 / JCM 13877). It holds 6 reactions and 1 gene.
The model assigns no subsystems; reactions are grouped by the KEGG pathway of their KEGG reaction, so a group may be only a fragment of its pathway. Arrows are two-way because the pipeline did not curate directions.

1. 4,5:9,10-diseco-3-hydroxy-5,9,17-trioxoandrosta-1(10),2-diene-4-oate hydrolase ( (2Z,4Z)-2-hydroxyhexa-2,4-dienoate-forming) (MNXR61251_i), EC 3.7.1.17
   H2O + 3-Hydroxy-5,9,17-trioxo-4,5:9,10-disecoandrosta-1(10),2-dien-4-oate <-> H(+) + 2-Hydroxy-cis-hex-2,4-dienoate + 9,17-dioxo-1,2,3,4,10,19-hexanorandrostan-5-oate  (intracellular)
   KEGG R09883

2. 3,4-Dihydroxy-9,10-secoandrosta-1,3,5(10)-triene-9,17-dione:oxygen 4,5-oxidoreductase (decyclizing) (MNXR56775_i), EC 1.13.11.25
   H(+) + 3-Hydroxy-5,9,17-trioxo-4,5:9,10-disecoandrosta-1(10),2-dien-4-oate <-> 3,4-dihydroxy-9,10-secoandrosta-1,3,5(10)-triene-9,17-dione + dioxygen  (intracellular)
   KEGG R04597

3. 3-hydroxy-9,10-secoandrosta-1,3,5(10)-triene-9,17-dione,FMNH2:oxygen oxidoreductase (MNXR61233_i), EC 1.14.14.12
   H(+) + H2O + 3,4-dihydroxy-9,10-secoandrosta-1,3,5(10)-triene-9,17-dione + flavin mononucleotide <-> FMNH2 + dioxygen + 3-hydroxy-9,10-secoandrosta-1,3,5(10)-triene-9,17-dione  (intracellular)
   KEGG R09819

4. R09885 (MNXR19078_i)
   3-hydroxy-9,10-secoandrosta-1,3,5(10)-triene-9,17-dione <-> 9alpha-hydroxyandrosta-1,4-diene-3,17-dione  (intracellular)
   KEGG R09885

5. androsta-1,4-diene-3,17-dione,NADH:oxygen oxidoreductase (9alpha-hydroxylating) (MNXR19062_i), EC 1.14.13.142
   H2O + 9alpha-hydroxyandrosta-1,4-diene-3,17-dione + NAD(+) <-> H(+) + NADH(2-) + androsta-1,4-diene-3,17-dione + dioxygen  (intracellular)
   Genes: MetaCyc_GH6V_3660_MONOMER
   KEGG R09860

6. androstenedione:acceptor Delta1-oxidoreductase (MNXR58216_i), EC 1.3.99.4
   androstenedione + an oxidized electron acceptor <-> AH2 + androsta-1,4-diene-3,17-dione  (intracellular)
   KEGG R09884